Aromatic Compound degradation in an organism or community that the file does not name
Subsystem of SRR9275404.asm1 (Gibbons-Lab/2021_microbiome_course_data), a genome-scale metabolic model of an organism or community that the file does not name. It holds 7 reactions and 7 genes.
The model file names no subsystems; reactions are grouped by the subsystem or pathway that their identifiers have in BiGG, VMH, KEGG or MetaCyc, so a group may be only a fragment of its pathway.

- Benzaldehyde + H2O + NAD+ ⇌ Benzoate + 2 H+ + NADH in the cytosol. Benzaldehyde dehydrogenase (EC 1.2.1.28, 1.2.1.29), encoded by k141_72_115. Rhea 11840, 11841; KEGG R01419, R01486; MetaNetX MNXR96365.
- ATP + Benzoate + CoA + 4 H+ → AMP + Benzoyl-CoA + Diphosphate in the cytosol. Benzoate CoA ligase (EC 6.2.1.25), encoded by k141_130_72. Rhea 10132, 10133; KEGG R01422; MetaNetX MNXR96223.
- CoA + 4 H+ + O-Succinylbenzoyl-CoA ⇌ Benzoyl-CoA + Succinyl-CoA in the cytosol. Benzoylsuccinyl-CoA thiolase, no gene assigned. MetaNetX MNXR96324.
- Fumarate + Toluene ⇌ Benzylsuccinate in the cytosol. Benzylsuccinate synthase (EC 4.1.99.11), encoded by k141_42_10 and k141_42_9. Rhea 10416, 10417; KEGG R05598; MetaNetX MNXR96369.
- H2O + E-Phenylitaconyl-CoA ⇌ (Hydroxymethylphenyl)succinyl-CoA in the cytosol. Phenylitaconyl-CoA hydratase (EC 4.2.1.-), encoded by k141_38_101. KEGG R05599; MetaNetX MNXR102822.
- (Hydroxymethylphenyl)succinyl-CoA + NAD+ ⇌ H+ + NADH + O-Succinylbenzoyl-CoA in the cytosol. 2-[hydroxy(phenyl)methyl]-succinyl-CoA dehydrogenase, encoded by k141_135_2 and k141_19_68. MetaNetX MNXR100668.
- 4-Hydroxybenzaldehyde + H2O + NAD+ ⇌ 4-Hydroxybenzoate + 2 H+ + NADH in the cytosol. 4-hydroxybenzaldehyde dehydrogenase (EC 1.2.1.28, 1.2.1.64), encoded by k141_72_115. Rhea 20305, 20306; KEGG R01293; MetaNetX MNXR105209.

Genes: k141_130_72, k141_72_115, k141_42_10, k141_42_9, k141_135_2, k141_19_68, k141_38_101